28110.68 (emmamglass/ProbioticsAndWomensHealth): Starch and sucrose metabolism
Organism: Francisella philomiragia
7 reactions and 8 genes.
The model file names no subsystems; reactions are grouped by the subsystem or pathway that their identifiers have in BiGG, VMH, KEGG or MetaCyc, so a group may be only a fragment of its pathway.
The model names genes by KEGG entries, such as fmi:F0R74_01000. These are probably homologs, not this organism's own genes.

1. 1,4-alpha-D-Glucan:orthophosphate alpha-D-glucosyltransferase, EC 2.4.1.1
   Glucose-1-phosphate + Amylose ⇌ Starch + Phosphate  (cytosol)
   Genes: fmi:F0R74_01000 or fph:Fphi_0322 or fpt:BZ13_1744

2. Alpha,Alpha-Trehalase (Vacuolar), EC 3.2.1.28
   TRHL + H2O ⇌ 2 D-Glucose  (cytosol)
   Genes: fpt:BZ13_636

3. Beta-Fructofuranosidase, EC 3.2.1.26
   6-Phosphosucrose + H2O ⇌ D-glucose-6-phosphate + D-Fructose  (cytosol)
   Genes: fpt:BZ13_1257

4. R06088, EC 3.2.1.20, 3.2.1.26, 3.2.1.48
   Sucrose + H2O ⇌ ALPHA-D-GLUCOSE + FRUCTOSE  (cytosol)
   Genes: fpt:BZ13_1257

5. Hexokinase, EC 2.7.1.1, 2.7.1.4
   FRUCTOSE + ATP ⇌ ADP + H+ + 6-O-phosphonato-beta-D-fructofuranose  (cytosol)
   Genes: fpm:LA56_137

6. Adenosine Diphosphate Glucose Pyrophosphorylase, EC 2.7.7.27
   ATP + Glucose-1-phosphate → ADPglucose + PPi  (cytosol)
   Genes: fpt:BZ13_1747

7. beta-D-Glucose 1-phosphate 1,6-phosphomutase, EC 5.4.2.6
   beta-D-Glucose 1-phosphate ⇌ beta-D-Glucose 6-phosphate  (cytosol)
   Genes: rhoz:GXP67_35640